One subsystem of Path2Models BMID000000141101, a genome-scale metabolic model of Streptococcus pyogenes serotype M6 (strain ATCC BAA-946 / MGAS10394): 17 reactions and 27 genes.
The model assigns no subsystems; reactions are grouped by the KEGG pathway of their KEGG reaction, so a group may be only a fragment of its pathway. Arrows are two-way because the pipeline did not curate directions.

- H(+) + UDP-N-acetylmuramoyl-L-alanyl-D-glutamyl-6-carboxy-L-lysyl-D-alanyl-D-alanine + ADP + phosphate ⇌ UDP-N-acetylmuramoyl-L-alanyl-D-gamma-glutamyl-meso-2,6-diaminoheptanedioate(4-) + ATP + D-alanyl-D-alanine in the intracellular. UDP-N-acetylmuramoyl-L-alanyl-D-glutamyl-meso-2,6-diaminoheptanedioate:D-alanyl-D-alanine ligase(ADP-forming) (EC 6.3.2.10, 6.3.2.15), encoded by M6_Spy1184 or MetaCyc_GHNO_1244_MONOMER. KEGG R04617.
- H(+) + D-alanyl-D-alanine + ADP + phosphate ⇌ 2 D-alanine zwitterion + ATP in the intracellular. D-alanine:D-alanine ligase (ADP-forming) (EC 6.3.2.4), encoded by M6_Spy1185 or MetaCyc_GHNO_1245_MONOMER. KEGG R01150.
- H(+) + ADP + UDP-N-acetyl-alpha-D-muramoyl-L-alanyl-gamma-D-glutamyl-L-lysyl-D-alanyl-D-alanine + phosphate ⇌ ATP + D-alanyl-D-alanine + UDP-N-acetylmuramoyl-L-alanyl-D-gamma-glutamyl-L-lysine(3-) in the intracellular. UDP-N-acetylmuramoyl-L-alanyl-D-glutamyl-L-lysine:alanyl-D-alanine ligase (ADP-forming) (EC 6.3.2.10), encoded by M6_Spy1184. KEGG R04573.
- H(+) + ADP + UDP-N-acetylmuramoyl-L-alanyl-D-gamma-glutamyl-L-lysine(3-) + phosphate ⇌ ATP + L-lysinium(1+) + UDP-N-acetylmuramoyl-L-alanyl-D-glutamate(4-) in the intracellular. UDP-N-acetylmuramoyl-L-alanyl-D-glutamate:L-lysine gamma-ligase (ADP-forming) (EC 6.3.2.7), encoded by M6_Spy0351 or MetaCyc_GHNO_407_MONOMER. KEGG R02786.
- H(+) + UDP-N-acetylmuramoyl-L-alanyl-D-gamma-glutamyl-meso-2,6-diaminoheptanedioate(4-) + ADP + phosphate ⇌ ATP + meso-2,6-diaminopimelic acid dizwitterion + UDP-N-acetylmuramoyl-L-alanyl-D-glutamate(4-) in the intracellular. UDP-N-acetylmuramoyl-L-alanyl-D-glutamate:(L)-meso-2,6-diaminoheptanedioate gamma-ligase (ADP-forming) (EC 6.3.2.13), encoded by M6_Spy0785 or MetaCyc_GHNO_407_MONOMER or MetaCyc_GHNO_845_MONOMER. KEGG R02788.
- H(+) + ADP + phosphate + UDP-N-acetylmuramoyl-L-alanyl-D-glutamate(4-) ⇌ UDP-N-acetylmuramoyl-L-alaninate(3-) + ATP + D-glutamate in the intracellular. UDP-N-acetylmuramoyl-L-alanine:D-glutamate ligase(ADP-forming) (EC 6.3.2.9), encoded by M6_Spy1274 or MetaCyc_GHNO_1334_MONOMER. KEGG R02783.
- H(+) + UDP-N-acetylmuramoyl-L-alaninate(3-) + ADP + phosphate ⇌ ATP + L-alanine zwitterion + UDP-N-acetyl-alpha-D-muramate in the intracellular. UDP-N-acetylmuramate:L-alanine ligase (ADP-forming) (EC 6.3.2.8), encoded by M6_Spy0318 or MetaCyc_GHNO_374_MONOMER. KEGG R03193.
- H(+) + NADH(2-) + UDP-N-acetyl-3-O-(1-carboxylatovinyl)-alpha-D-glucosamine ⇌ UDP-N-acetyl-alpha-D-muramate + NAD(+) in the intracellular. UDP-N-acetylmuramate:NADP+ oxidoreductase (EC 1.1.1.158), encoded by M6_Spy0823. KEGG R03191.
- H(+) + UDP-N-acetyl-3-O-(1-carboxylatovinyl)-alpha-D-glucosamine + NADPH ⇌ NADP(+) + UDP-N-acetyl-alpha-D-muramate in the intracellular. UDP-N-acetylmuramate:NADP+ oxidoreductase (EC 1.1.1.158), encoded by M6_Spy0823 or MetaCyc_GHNO_883_MONOMER. KEGG R03192.
- H2O + Undecaprenyl diphosphate ⇌ H(+) + ditrans,octacis-undecaprenyl phosphate + phosphate in the intracellular. undecaprenyl-diphosphate phosphohydrolase (EC 3.6.1.27), encoded by M6_Spy0270 or MetaCyc_GHNO_320_MONOMER. KEGG R05627.
- undecaprenyldiphosphonato-N-acetylmuramoyl-L-alanyl-D-gamma-glutamyl-L-lysyl-D-alanyl-D-alanine + UMP(2-) ⇌ UDP-N-acetyl-alpha-D-muramoyl-L-alanyl-gamma-D-glutamyl-L-lysyl-D-alanyl-D-alanine + ditrans,octacis-undecaprenyl phosphate in the intracellular. UDPMurAc(oyl-L-Ala-D-gamma-Glu-L-Lys-D-Ala-D-Ala):undecaprenyl-phosphate phospho-N-acetylmuramoyl-pentapeptide-transferase (EC 2.7.8.13), encoded by M6_Spy1412. KEGG R05629.
- UDP-N-acetylmuramoyl-L-alanyl-D-glutamyl-6-carboxy-L-lysyl-D-alanyl-D-alanine + ditrans,octacis-undecaprenyl phosphate ⇌ N-acetylmuramoyl-L-alanyl-D-glutamyl-meso-2,6-diaminopimelyl-D-alanyl-D-alanine-diphosphoundecaprenol + UMP(2-) in the intracellular. UDP-N-acetylmuramoyl-L-alanyl-gamma-D-glutamyl-meso-2,6-diaminopimeloyl-D-alanyl-D-alanine:undecaprenyl-phosphate phospho-N-acetylmuramoyl-pentapeptide-transferase (EC 2.7.8.13), encoded by M6_Spy1412 or MetaCyc_GHNO_1484_MONOMER. KEGG R05630.
- H(+) + N-acetylmuramoyl-L-alanyl-D-glutamyl-meso-2,6-diaminopimelyl-D-alanyl-D-alanine-diphosphoundecaprenyl-N-acetylglucosamine + UDP ⇌ N-acetylmuramoyl-L-alanyl-D-glutamyl-meso-2,6-diaminopimelyl-D-alanyl-D-alanine-diphosphoundecaprenol + UDP-N-acetyl-alpha-D-glucosamine(2-) in the intracellular. UDP-N-acetyl-D-glucosamine:undecaprenyl-diphospho-N-acetylmuramoyl-L-alanyl-gamma-D-glutamyl-meso-2,6-diaminopimeloyl-D-alanyl-D-alanine 4-beta-N-acetylglucosaminlytransferase (EC 2.4.1.227), encoded by M6_Spy1273 or MetaCyc_GHNO_1333_MONOMER. KEGG R05032, R06174.
- UDP-N-acetyl-alpha-D-glucosamine(2-) + phosphoenolpyruvate ⇌ UDP-N-acetyl-3-O-(1-carboxylatovinyl)-alpha-D-glucosamine + phosphate in the intracellular. Phosphoenolpyruvate:UDP-N-acetyl-D-glucosamine 1-carboxyvinyl-transferase (EC 2.5.1.7), encoded by M6_Spy0601 or M6_Spy1081 or MetaCyc_GHNO_658_MONOMER or MetaCyc_GHNO_1141_MONOMER. KEGG R00660.
- H(+) + undecaprenyldiphosphonato-N-acetyl-(N-acetylglucosaminyl)muramoyl-L-alanyl-gamma-D-glutamyl-L-lysyl-D-alanyl-D-alanine + UDP ⇌ undecaprenyldiphosphonato-N-acetylmuramoyl-L-alanyl-D-gamma-glutamyl-L-lysyl-D-alanyl-D-alanine + UDP-N-acetyl-alpha-D-glucosamine(2-) in the intracellular. UDP-N-acetyl-D-glucosamine:N-acetyl-alpha-D-muramyl(oyl-L-Ala-gamma-D-Glu-L-Lys-D-Ala-D-Ala)-diphosphoundecaprenol 4-beta-N-acetylglucosaminlytransferase (EC 2.4.1.227), encoded by M6_Spy1273 or MetaCyc_GHNO_1333_MONOMER. KEGG R05662, R06173.
- Undecaprenyl-diphospho-N-acetylmuramoyl-(N-acetylglucosamine)-L-alanyl-gamma-D-glutamyl-L-lysyl-(L-alanyl-L-alanyl)-D-alanyl-D-alanine + tRNA(Ala) ⇌ Undecaprenyl-diphospho-N-acetylmuramoyl-(N-acetylglucosamine)-L-alanyl-gamma-D-glutamyl-L-lysyl-(L-alanyl)-D-alanyl-D-alanine + Ala-tRNA(Ala) in the intracellular. L-alanyl-tRNA:undecaprenyl-diphospho-N-acetylmuramoyl-(N-acetylglucosamine)-L-alanyl-gamma-D-glutamyl-L-lysyl-(L-alanyl)-D-alanyl-D-alanine alanyltransferase (EC 2.3.2.-), encoded by M6_Spy0531. KEGG R08780.
- undecaprenyldiphosphonato-N-acetyl-(N-acetylglucosaminyl)muramoyl-L-alanyl-gamma-D-glutamyl-L-lysyl-D-alanyl-D-alanine + Ala-tRNA(Ala) ⇌ Undecaprenyl-diphospho-N-acetylmuramoyl-(N-acetylglucosamine)-L-alanyl-gamma-D-glutamyl-L-lysyl-(L-alanyl)-D-alanyl-D-alanine + tRNA(Ala) in the intracellular. L-alanyl-tRNA:undecaprenyl-diphospho-N-acetylmuramoyl-(N-acetylglucosamine)-L-alanyl-gamma-D-glutamyl-L-lysyl-D-alanyl-D-alanine N6-alanyltransferase (EC 2.3.2.10), encoded by M6_Spy0532 or M6_Spy0909. KEGG R08779.

Genes: M6_Spy1184, MetaCyc_GHNO_1244_MONOMER, M6_Spy0785, MetaCyc_GHNO_407_MONOMER, MetaCyc_GHNO_845_MONOMER, M6_Spy0318, MetaCyc_GHNO_374_MONOMER, M6_Spy1274, MetaCyc_GHNO_1334_MONOMER, M6_Spy1185, MetaCyc_GHNO_1245_MONOMER, M6_Spy0601, M6_Spy1081, MetaCyc_GHNO_658_MONOMER, MetaCyc_GHNO_1141_MONOMER, M6_Spy0823, MetaCyc_GHNO_883_MONOMER, M6_Spy0270, MetaCyc_GHNO_320_MONOMER, M6_Spy1273, MetaCyc_GHNO_1333_MONOMER, M6_Spy1412, M6_Spy0351, MetaCyc_GHNO_1484_MONOMER, M6_Spy0531, M6_Spy0532, M6_Spy0909

Subsystem: Peptidoglycan biosynthesis